Serratia_liquefaciens_S45_bc45_testmultiplegenomes (TheMEMOLab/SalmonMicrobialGenomeAtlas_SMGA): Ubiquinone and other terpenoid-quinone biosynthesis
Organism: Serratia liquefaciens
17 reactions and 29 genes.
The model file names no subsystems; reactions are grouped by the subsystem or pathway that their identifiers have in BiGG, VMH, KEGG or MetaCyc, so a group may be only a fragment of its pathway.

- 2-Oxoglutarate + L-Tyrosine ⇌ L-Glutamate + 3-(4-Hydroxyphenyl)pyruvate in the cytosol. L tyrosine 2 oxoglutarate aminotransferase (EC 2.6.1.1, 2.6.1.5, 2.6.1.57), encoded by (Serratia_liquefaciens_S45_bc45__testmultiplegenomes.RAST.CDS.3920 or Serratia_liquefaciens_S45_bc45__testmultiplegenomes.RAST.CDS.3919) or Serratia_liquefaciens_S45_bc45__testmultiplegenomes.RAST.CDS.2412 or Serratia_liquefaciens_S45_bc45__testmultiplegenomes.RAST.CDS.2412 or (Serratia_liquefaciens_S45_bc45__testmultiplegenomes.RAST.CDS.3504 or Serratia_liquefaciens_S45_bc45__testmultiplegenomes.RAST.CDS.453 or Serratia_liquefaciens_S45_bc45__testmultiplegenomes.RAST.CDS.3098 or Serratia_liquefaciens_S45_bc45__testmultiplegenomes.RAST.CDS.5496 or Serratia_liquefaciens_S45_bc45__testmultiplegenomes.RAST.CDS.3512 or Serratia_liquefaciens_S45_bc45__testmultiplegenomes.RAST.CDS.5085 or Serratia_liquefaciens_S45_bc45__testmultiplegenomes.RAST.CDS.3925) or Serratia_liquefaciens_S45_bc45__testmultiplegenomes.RAST.CDS.164.
- Chorismate → Pyruvate + 4-Hydroxybenzoate in the cytosol. chorismate pyruvate lyase 4 hydroxybenzoate forming (EC 4.1.3.40), encoded by Serratia_liquefaciens_S45_bc45__testmultiplegenomes.RAST.CDS.2392.
- 4-Hydroxybenzoate + All-trans-Octaprenyl diphosphate → H+ + Diphosphate + 3-Octaprenyl-4-hydroxybenzoate in the cytosol. all trans octaprenyl diphosphate 4 hydroxybenzoate 3 octaprenyltransferase (EC 2.5.1.-, 2.5.1.39), encoded by Serratia_liquefaciens_S45_bc45__testmultiplegenomes.RAST.CDS.2393.
- H+ + 3-Octaprenyl-4-hydroxybenzoate → CO2 + 2-Octaprenylphenol in the cytosol. 3 octaprenyl 4 hydroxybenzoate carboxy lyase (EC 4.1.1.-), encoded by Serratia_liquefaciens_S45_bc45__testmultiplegenomes.RAST.CDS.1650.
- H+ + O2 + NADPH + 2-Octaprenylphenol → H2O + NADP+ + 2-Octaprenyl-6-hydroxyphenol in the cytosol. R04987 (EC 1.14.13.-), encoded by Serratia_liquefaciens_S45_bc45__testmultiplegenomes.RAST.CDS.2881.
- S-Adenosyl-L-methionine + 2-Octaprenyl-6-hydroxyphenol ⇌ H+ + S-Adenosyl-L-homocysteine + 2-Octaprenyl-6-methoxyphenol in the cytosol. S adenosyl L methionine 3 all trans octaprenylbenzene 1 2 diol 2 O methyltransferase (EC 2.1.1.222), encoded by (Serratia_liquefaciens_S45_bc45__testmultiplegenomes.RAST.CDS.3608 or Serratia_liquefaciens_S45_bc45__testmultiplegenomes.RAST.CDS.3609) or (Serratia_liquefaciens_S45_bc45__testmultiplegenomes.RAST.CDS.3608 or Serratia_liquefaciens_S45_bc45__testmultiplegenomes.RAST.CDS.3609).
- O2 + NADPH + 2-Octaprenyl-6-methoxyphenol → H2O + H+ + NADP+ + 2-Octaprenyl-6-methoxy-1,4-benzoquinone in the cytosol. R04989 (EC 1.14.13.-), encoded by Serratia_liquefaciens_S45_bc45__testmultiplegenomes.RAST.CDS.2880.
- S-Adenosyl-L-methionine + 2-Octaprenyl-6-methoxy-1,4-benzoquinone → H+ + S-Adenosyl-L-homocysteine + 2-Octaprenyl-3-methyl-6-methoxy-1,4-benzoquinone in the cytosol. R_rxn03397 (EC 2.1.1.201), encoded by Serratia_liquefaciens_S45_bc45__testmultiplegenomes.RAST.CDS.1662.
- H+ + O2 + NADPH + 2-Octaprenyl-3-methyl-6-methoxy-1,4-benzoquinone → H2O + NADP+ + ocmhmxbq in the cytosol. 2 Octaprenyl 3 methyl 6 methoxy 1 4 benzoquinone NADPH2 oxygen oxidoreductase (EC 1.14.13.-), encoded by Serratia_liquefaciens_S45_bc45__testmultiplegenomes.RAST.CDS.623 or Serratia_liquefaciens_S45_bc45__testmultiplegenomes.RAST.CDS.624.
- S-Adenosyl-L-methionine + ocmhmxbq ⇌ H+ + S-Adenosyl-L-homocysteine + Ubiquinone-8 in the cytosol. R05614 (EC 2.1.1.64), encoded by (Serratia_liquefaciens_S45_bc45__testmultiplegenomes.RAST.CDS.3609 or Serratia_liquefaciens_S45_bc45__testmultiplegenomes.RAST.CDS.3608) or (Serratia_liquefaciens_S45_bc45__testmultiplegenomes.RAST.CDS.3609 or Serratia_liquefaciens_S45_bc45__testmultiplegenomes.RAST.CDS.3608).
- 4-Hydroxybenzoate + atnodp → H+ + Diphosphate + nprnlhb in the cytosol. solanesyl diphosphate 4 hydroxybenzoate nonaprenyltransferase (EC 2.5.1.39), encoded by Serratia_liquefaciens_S45_bc45__testmultiplegenomes.RAST.CDS.2393.
- Chorismate ⇌ Isochorismate in the cytosol. chorismate hydroxymutase (EC 5.4.4.2, 5.4.99.6), encoded by Serratia_liquefaciens_S45_bc45__testmultiplegenomes.RAST.CDS.3430 or (Serratia_liquefaciens_S45_bc45__testmultiplegenomes.RAST.CDS.3430 or Serratia_liquefaciens_S45_bc45__testmultiplegenomes.RAST.CDS.3584 or Serratia_liquefaciens_S45_bc45__testmultiplegenomes.RAST.CDS.3585) or (Serratia_liquefaciens_S45_bc45__testmultiplegenomes.RAST.CDS.3585 or Serratia_liquefaciens_S45_bc45__testmultiplegenomes.RAST.CDS.3584) or Serratia_liquefaciens_S45_bc45__testmultiplegenomes.RAST.CDS.3430.
- H+ + 2-Oxoglutarate + Isochorismate → CO2 + 2s5epchc in the cytosol. 2 succinyl 5 enolpyruvyl 6 hydroxy 3 cyclohexene 1 carboxylate synthase (EC 2.2.1.9), encoded by Serratia_liquefaciens_S45_bc45__testmultiplegenomes.RAST.CDS.3586.
- 2s5epchc → Pyruvate + 2-Succinyl-6-hydroxy-2,4-cyclohexadiene-1-carboxylate in the cytosol. 2 succinyl 6 hydroxy 2 4 cyclohexadiene 1 carboxylate synthase (EC 4.2.99.20), encoded by Serratia_liquefaciens_S45_bc45__testmultiplegenomes.RAST.CDS.3587.
- 2-Succinyl-6-hydroxy-2,4-cyclohexadiene-1-carboxylate → H2O + O-Succinylbenzoate in the cytosol. 1R 6R 6 hydroxy 2 succinylcyclohexa 2 4 diene 1 carboxylate hydrolyase 2 succinylbenzoate forming (EC 4.2.1.113), encoded by Serratia_liquefaciens_S45_bc45__testmultiplegenomes.RAST.CDS.3589.
- ATP + CoA + O-Succinylbenzoate → H+ + Diphosphate + AMP + O-Succinylbenzoyl-CoA in the cytosol. O Succinylbenzoate CoA ligase AMP forming (EC 6.2.1.26), encoded by Serratia_liquefaciens_S45_bc45__testmultiplegenomes.RAST.CDS.3590.
- H+ + O-Succinylbenzoyl-CoA → H2O + dhnacoa in the cytosol. 4 2 carboxyphenyl 4 oxobutanoyl CoA dehydratase cyclizing (EC 4.1.3.36), encoded by Serratia_liquefaciens_S45_bc45__testmultiplegenomes.RAST.CDS.3588.

Genes: Serratia_liquefaciens_S45_bc45__testmultiplegenomes.RAST.CDS.3920, Serratia_liquefaciens_S45_bc45__testmultiplegenomes.RAST.CDS.3919, Serratia_liquefaciens_S45_bc45__testmultiplegenomes.RAST.CDS.2412, Serratia_liquefaciens_S45_bc45__testmultiplegenomes.RAST.CDS.3504, Serratia_liquefaciens_S45_bc45__testmultiplegenomes.RAST.CDS.453, Serratia_liquefaciens_S45_bc45__testmultiplegenomes.RAST.CDS.3098, Serratia_liquefaciens_S45_bc45__testmultiplegenomes.RAST.CDS.5496, Serratia_liquefaciens_S45_bc45__testmultiplegenomes.RAST.CDS.3512, Serratia_liquefaciens_S45_bc45__testmultiplegenomes.RAST.CDS.5085, Serratia_liquefaciens_S45_bc45__testmultiplegenomes.RAST.CDS.3925, Serratia_liquefaciens_S45_bc45__testmultiplegenomes.RAST.CDS.164, Serratia_liquefaciens_S45_bc45__testmultiplegenomes.RAST.CDS.2392, Serratia_liquefaciens_S45_bc45__testmultiplegenomes.RAST.CDS.3430, Serratia_liquefaciens_S45_bc45__testmultiplegenomes.RAST.CDS.3584, Serratia_liquefaciens_S45_bc45__testmultiplegenomes.RAST.CDS.3585, Serratia_liquefaciens_S45_bc45__testmultiplegenomes.RAST.CDS.3590, Serratia_liquefaciens_S45_bc45__testmultiplegenomes.RAST.CDS.3589, Serratia_liquefaciens_S45_bc45__testmultiplegenomes.RAST.CDS.1650, Serratia_liquefaciens_S45_bc45__testmultiplegenomes.RAST.CDS.2881, Serratia_liquefaciens_S45_bc45__testmultiplegenomes.RAST.CDS.3608, Serratia_liquefaciens_S45_bc45__testmultiplegenomes.RAST.CDS.3609, Serratia_liquefaciens_S45_bc45__testmultiplegenomes.RAST.CDS.2880, Serratia_liquefaciens_S45_bc45__testmultiplegenomes.RAST.CDS.1662, Serratia_liquefaciens_S45_bc45__testmultiplegenomes.RAST.CDS.2393, Serratia_liquefaciens_S45_bc45__testmultiplegenomes.RAST.CDS.623, Serratia_liquefaciens_S45_bc45__testmultiplegenomes.RAST.CDS.624, Serratia_liquefaciens_S45_bc45__testmultiplegenomes.RAST.CDS.3588, Serratia_liquefaciens_S45_bc45__testmultiplegenomes.RAST.CDS.3586, Serratia_liquefaciens_S45_bc45__testmultiplegenomes.RAST.CDS.3587